A KEGG organism pathway
Organism: Gordonia jinghuaiqii (Prokaryotes > Bacteria > Actinomycetota > Gordonia) (part 3 of 3)
Projected from a reference pathway through KEGG orthologs, so not all of it need apply to this organism.

## Further reactions
- D-Glyceraldehyde 3-phosphate <=> Glycerone phosphate (R01015, EC 5.3.1.1). Catalysed by triosephosphate isomerase (TIM): H1R19_11425.
- D-Glyceraldehyde 3-phosphate <=> 3-Phospho-D-glyceroyl phosphate. D-Glyceraldehyde 3-phosphate + Orthophosphate + NAD+ <=> 3-Phospho-D-glyceroyl phosphate + NADH + H+ (R01061, EC 1.2.1.12). Catalysed by glyceraldehyde 3-phosphate dehydrogenase (phosphorylating): gap (H1R19_11415).
- D-Glyceraldehyde 3-phosphate + D-Fructose 6-phosphate <=> D-Erythrose 4-phosphate + D-Xylulose 5-phosphate. D-Fructose 6-phosphate + D-Glyceraldehyde 3-phosphate <=> D-Erythrose 4-phosphate + D-Xylulose 5-phosphate (R01067, EC 2.2.1.1). Catalysed by transketolase: H1R19_11460.
- D-Glyceraldehyde 3-phosphate + Sedoheptulose 7-phosphate <=> D-Xylulose 5-phosphate + D-Ribose 5-phosphate. Sedoheptulose 7-phosphate + D-Glyceraldehyde 3-phosphate <=> D-Ribose 5-phosphate + D-Xylulose 5-phosphate (R01641, EC 2.2.1.1). Catalysed by transketolase: H1R19_11460.
- D-Ribose 5-phosphate <=> 5-Phospho-alpha-D-ribose 1-diphosphate. ATP + D-Ribose 5-phosphate <=> AMP + 5-Phospho-alpha-D-ribose 1-diphosphate (R01049, EC 2.7.6.1). Catalysed by ribose-phosphate pyrophosphokinase: H1R19_00430, H1R19_07515, H1R19_20270.
- D-Ribose 5-phosphate <=> D-Ribulose 5-phosphate (R01056, EC 5.3.1.6). Catalysed by ribose 5-phosphate isomerase B: H1R19_09795.
- D-Glyceraldehyde 3-phosphate + Sedoheptulose 7-phosphate <=> D-Erythrose 4-phosphate + D-Fructose 6-phosphate. Sedoheptulose 7-phosphate + D-Glyceraldehyde 3-phosphate <=> D-Erythrose 4-phosphate + D-Fructose 6-phosphate (R08575, EC 2.2.1.2). Catalysed by transaldolase: tal (H1R19_11455).
- D-Fructose 6-phosphate <=> D-Fructose 1,6-bisphosphate. D-Fructose 1,6-bisphosphate + H2O <=> D-Fructose 6-phosphate + Orthophosphate (R00762, EC 3.1.3.11). Catalysed by fructose-1,6-bisphosphatase II: glpX (H1R19_08055).
- D-Fructose 6-phosphate <=> D-Fructose 1,6-bisphosphate. Diphosphate + D-Fructose 6-phosphate <=> Orthophosphate + D-Fructose 1,6-bisphosphate (R00764, EC 2.7.1.90). Catalysed by ATP-dependent phosphofructokinase / diphosphate-dependent phosphofructokinase: H1R19_15730.
- L-2-Aminoadipate <=> 2-Oxoadipate. L-2-Aminoadipate + 2-Oxoglutarate <=> 2-Oxoadipate + L-Glutamate (R01939, EC 2.6.1.39). Catalysed by 2-aminoadipate transaminase: H1R19_19425.
- 2-Oxoadipate <=> Glutaryl-CoA. 2-Oxoadipate + CoA + NAD+ <=> Glutaryl-CoA + CO2 + NADH + H+ (R01933, EC 1.2.1.-). Catalysed by dihydrolipoyl dehydrogenase: lpdA.
- Glutaryl-CoA <=> Crotonoyl-CoA. Glutaryl-CoA + Electron-transferring flavoprotein <=> Crotonoyl-CoA + Reduced electron-transferring flavoprotein + CO2 (R02488, EC 1.3.8.6). Catalysed by glutaryl-CoA dehydrogenase: H1R19_20165.
- Indole <=> L-Tryptophan. L-Serine + Indole <=> L-Tryptophan + H2O (R00674, EC 4.2.1.20). Catalysed by tryptophan synthase alpha chain: H1R19_14210; tryptophan synthase beta chain: trpB; tryptophan synthase beta chain: H1R19_22595.
- Urea <=> Urea-1-carboxylate. ATP + Urea + HCO3- <=> ADP + Orthophosphate + Urea-1-carboxylate (R00774, EC 6.3.4.6). Catalysed by urea/guanidine carboxylase: H1R19_05050, H1R19_18455.
- Urea-1-carboxylate <=> CO2. Urea-1-carboxylate + H2O <=> 2 CO2 + 2 Ammonia (R00005, EC 3.5.1.54). Catalysed by allophanate hydrolase: H1R19_15225, atzF (H1R19_18450).
- L-Arginine <=> L-Citrulline. L-Arginine + H2O <=> L-Citrulline + Ammonia (R00552, EC 3.5.3.6). Catalysed by arginine deiminase: H1R19_07215.
- Propanoyl-CoA <=> (S)-Methylmalonyl-CoA. ATP + Propanoyl-CoA + HCO3- <=> ADP + Orthophosphate + (S)-Methylmalonyl-CoA (R01859, EC 6.4.1.3). Catalysed by acetyl-CoA/propionyl-CoA/long-chain acyl-CoA carboxylase, biotin carboxylase, biotin carboxyl carrier protein: H1R19_08890; acetyl-CoA/propionyl-CoA carboxylase carboxyl transferase subunit: H1R19_15120; propionyl-CoA/long-chain acyl-CoA carboxylase carboxyl transferase subunit: H1R19_08925; acyl-CoA carboxylase epsilon subunit: H1R19_08920.
- Prephenate <=> 3-(4-Hydroxyphenyl)pyruvate. Prephenate + NAD+ <=> 3-(4-Hydroxyphenyl)pyruvate + CO2 + NADH + H+ (R01728, EC 1.3.1.12). Catalysed by prephenate dehydrogenase: H1R19_01535.
- Isocitrate <=> Oxalosuccinate. Isocitrate + NADP+ <=> Oxalosuccinate + NADPH + H+ (R01899, EC 1.1.1.42). Catalysed by isocitrate dehydrogenase: H1R19_19515.
- Oxalosuccinate <=> 2-Oxoglutarate. Oxalosuccinate <=> 2-Oxoglutarate + CO2 (R00268, EC 1.1.1.42). Catalysed by isocitrate dehydrogenase: H1R19_19515.
- (S)-Malate <=> Oxaloacetate. (S)-Malate + Quinone <=> Oxaloacetate + Hydroquinone (R00361, EC 1.1.5.4). Catalysed by malate dehydrogenase (quinone): mqo (H1R19_10260).
- (S)-Malate <=> Fumarate. (S)-Malate <=> Fumarate + H2O (R01082, EC 4.2.1.2). Catalysed by fumarate hydratase, class I: H1R19_08050; fumarate hydratase, class II: H1R19_08045.
- D-Glucose 1-phosphate <=> alpha-D-Glucose 6-phosphate (R00959, EC 5.4.2.2). Catalysed by phosphoglucomutase: H1R19_16615.
- alpha-D-Glucose 6-phosphate <=> beta-D-Glucose 6-phosphate (R02739, EC 5.1.3.15, 5.3.1.9). Catalysed by glucose-6-phosphate 1-epimerase: H1R19_22330; glucose-6-phosphate isomerase: pgi (H1R19_06545).
- beta-D-Glucose 6-phosphate <=> D-Glucono-1,5-lactone 6-phosphate. beta-D-Glucose 6-phosphate + NADP+ <=> D-Glucono-1,5-lactone 6-phosphate + NADPH + H+ (R02736, EC 1.1.1.363, 1.1.1.49). Catalysed by glucose-6-phosphate 1-dehydrogenase: H1R19_11450.
- D-Glucono-1,5-lactone 6-phosphate <=> 6-Phospho-D-gluconate. D-Glucono-1,5-lactone 6-phosphate + H2O <=> 6-Phospho-D-gluconate (R02035, EC 3.1.1.31). Catalysed by 6-phosphogluconolactonase: pgl (H1R19_11440).
- 6-Phospho-D-gluconate <=> D-Ribulose 5-phosphate. 6-Phospho-D-gluconate + NADP+ <=> D-Ribulose 5-phosphate + CO2 + NADPH + H+ (R01528, EC 1.1.1.44). Catalysed by 6-phosphogluconate dehydrogenase: gndA (H1R19_13250).
- 6-Phospho-D-gluconate <=> D-Ribulose 5-phosphate. 6-Phospho-D-gluconate + NAD+ <=> D-Ribulose 5-phosphate + CO2 + NADH + H+ (R10221, EC 1.1.1.343). Catalysed by 6-phosphogluconate dehydrogenase: gndA.
- beta-D-Glucose 6-phosphate <=> D-Glucono-1,5-lactone 6-phosphate. beta-D-Glucose 6-phosphate + NAD+ <=> D-Glucono-1,5-lactone 6-phosphate + NADH + H+ (R10907, EC 1.1.1.363). Catalysed by glucose-6-phosphate 1-dehydrogenase: H1R19_11450.
- alpha-D-Glucose 6-phosphate <=> beta-D-Fructose 6-phosphate (R02740, EC 5.3.1.9). Catalysed by glucose-6-phosphate isomerase: pgi.
- alpha-D-Glucose 6-phosphate <=> D-Fructose 6-phosphate (R13199, EC 5.3.1.9). Catalysed by glucose-6-phosphate isomerase: pgi.
- D-Glucose 1-phosphate <=> D-Glucose 6-phosphate (R08639, EC 5.4.2.2). Catalysed by phosphoglucomutase: H1R19_16615.
- D-Glucose 6-phosphate <=> D-Glucose. ATP + D-Glucose <=> ADP + D-Glucose 6-phosphate (R00299, EC 2.7.1.2). Catalysed by glucokinase: H1R19_14675.
- D-Gluconic acid <=> 6-Phospho-D-gluconate. ATP + D-Gluconic acid <=> ADP + 6-Phospho-D-gluconate (R01737, EC 2.7.1.12). Catalysed by gluconokinase: H1R19_02075.
- D-Glucose 6-phosphate <=> D-Fructose 6-phosphate (R00771, EC 5.3.1.9). Catalysed by glucose-6-phosphate isomerase: pgi.
- D-Glucose 6-phosphate <=> 1D-myo-Inositol 3-phosphate (R07324, EC 5.5.1.4). Catalysed by myo-inositol-1-phosphate synthase: H1R19_22485.
- 1D-myo-Inositol 3-phosphate <=> myo-Inositol. 1D-myo-Inositol 3-phosphate + H2O <=> myo-Inositol + Orthophosphate (R01187, EC 3.1.3.25). Catalysed by myo-inositol-1(or 4)-monophosphatase: H1R19_10780, H1R19_14250.
- Starch <=> D-Glucose 1-phosphate. Starch + Orthophosphate <=> Amylose + D-Glucose 1-phosphate (R02111, EC 2.4.1.1). Catalysed by glycogen phosphorylase: glgP (H1R19_11825); 4-alpha-glucanotransferase: malQ (H1R19_17030).
- alpha,alpha-Trehalose <=> D-Glucose. alpha,alpha-Trehalose + H2O <=> 2 D-Glucose (R00010, EC 3.2.1.28). Catalysed by alpha,alpha-trehalase: H1R19_15390.
- L-Homoserine <=> O-Succinyl-L-homoserine. Succinyl-CoA + L-Homoserine <=> CoA + O-Succinyl-L-homoserine (R01777, EC 2.3.1.46). Catalysed by homoserine O-acetyltransferase/O-succinyltransferase: H1R19_08435.
- O-Succinyl-L-homoserine <=> Succinate + L-Cystathionine. O-Succinyl-L-homoserine + L-Cysteine <=> L-Cystathionine + Succinate (R03260, EC 2.5.1.48). Catalysed by cystathionine gamma-synthase: H1R19_07870.
- Succinate <=> Succinyl-CoA. ATP + Succinate + CoA <=> ADP + Orthophosphate + Succinyl-CoA (R00405, EC 6.2.1.5). Catalysed by succinyl-CoA synthetase alpha subunit: sucD (H1R19_06580); succinyl-CoA synthetase beta subunit: sucC (H1R19_06575).
- Succinate <=> Fumarate. Quinone + Succinate <=> Hydroquinone + Fumarate (R02164, EC 1.3.5.1). Catalysed by succinate dehydrogenase flavoprotein subunit: H1R19_08595, H1R19_13975; succinate dehydrogenase iron-sulfur subunit: H1R19_08590, H1R19_13970; succinate dehydrogenase cytochrome b subunit: sdhC (H1R19_08605); succinate dehydrogenase membrane anchor subunit: H1R19_08600.
- Succinate <=> Succinyl-CoA. Succinyl-CoA + Acetate <=> Acetyl-CoA + Succinate (R10343, EC 2.8.3.18). Catalysed by succinyl-CoA:acetate CoA-transferase: H1R19_12595.
- L-Threonine <=> 2-Oxobutanoate. L-Threonine <=> 2-Oxobutanoate + Ammonia (R00996, EC 4.3.1.19). Catalysed by threonine dehydratase: H1R19_07875, ilvA.
- Penicillin <=> 6-Aminopenicillanate. Penicillin + H2O <=> Carboxylate + 6-Aminopenicillanate (R02170, EC 3.5.1.11). Catalysed by penicillin G amidase: H1R19_02635.
- Penicillin <=> Penicilloic acid. Penicillin + H2O <=> Penicilloic acid (R06363, EC 3.5.2.6). Catalysed by beta-lactamase class A: H1R19_01650.
- Fe-coproporphyrin III <=> Coproporphyrin III. Fe-coproporphyrin III + 2 H+ <=> Coproporphyrin III + Fe2+ (R11329, EC 4.99.1.9). Catalysed by protoporphyrin/coproporphyrin ferrochelatase: H1R19_11605.
- Aminofructose 6-phosphate <=> Iminoerythrose 4-phosphate. Aminofructose 6-phosphate + D-Ribose 5-phosphate <=> Iminoerythrose 4-phosphate + Sedoheptulose 7-phosphate (R06590, EC 2.2.1.1). Catalysed by transketolase: H1R19_11460.
- AMP <=> ADP. ATP + AMP <=> 2 ADP (R00127, EC 2.7.4.3). Catalysed by adenylate kinase: H1R19_17505.
- IMP <=> 1-(5'-Phosphoribosyl)-5-formamido-4-imidazolecarboxamide. IMP + H2O <=> 1-(5'-Phosphoribosyl)-5-formamido-4-imidazolecarboxamide (R01127, EC 3.5.4.10). Catalysed by phosphoribosylaminoimidazolecarboxamide formyltransferase / IMP cyclohydrolase: purH (H1R19_06745).
- IMP <=> Xanthosine 5'-phosphate. IMP + NAD+ + H2O <=> Xanthosine 5'-phosphate + NADH + H+ (R01130, EC 1.1.1.205). Catalysed by IMP dehydrogenase: guaB (H1R19_08295), H1R19_08300.
- Xanthosine 5'-phosphate <=> Xanthine. Xanthosine 5'-phosphate + Diphosphate <=> Xanthine + 5-Phospho-alpha-D-ribose 1-diphosphate (R02142, EC 2.4.2.8). Catalysed by hypoxanthine phosphoribosyltransferase: hpt (H1R19_19020).
- Xanthosine 5'-phosphate <=> Xanthosine. Xanthosine 5'-phosphate + H2O <=> Xanthosine + Orthophosphate (R02719, EC 3.1.3.5). Catalysed by 5'-nucleotidase: H1R19_08860.
- Xanthosine <=> Xanthine. Xanthosine + H2O <=> Xanthine + D-Ribose (R02143, EC 3.2.2.1). Catalysed by purine nucleosidase: H1R19_11665.
- Xanthosine <=> Xanthine. Xanthosine + Orthophosphate <=> Xanthine + alpha-D-Ribose 1-phosphate (R02297, EC 2.4.2.1). Catalysed by purine-nucleoside phosphorylase: H1R19_08650.
- L-Asparagine <=> L-Aspartate. L-Asparagine + H2O <=> L-Aspartate + Ammonia (R00485, EC 3.5.1.1). Catalysed by L-asparaginase: H1R19_14475.
- Sulfate <=> Adenylyl sulfate. ATP + Sulfate <=> Diphosphate + Adenylyl sulfate (R00529, EC 2.7.7.4). Catalysed by bifunctional enzyme CysN/CysC: cysC (H1R19_04120); sulfate adenylyltransferase subunit 1: H1R19_15375; sulfate adenylyltransferase subunit 2: cysD (H1R19_04115), H1R19_15370.
- L-Asparagine <=> L-Aspartate. ATP + L-Aspartate + L-Glutamine + H2O <=> AMP + Diphosphate + L-Asparagine + L-Glutamate (R00578, EC 6.3.5.4). Catalysed by asparagine synthase (glutamine-hydrolysing): asnB (H1R19_14780), H1R19_17875.
- N-Acetylornithine <=> L-Ornithine. N-Acetylornithine + H2O <=> Acetate + L-Ornithine (R00669, EC 3.5.1.16). Catalysed by acetylornithine deacetylase: H1R19_19430.
- (S)-Lactate <=> Pyruvate. (S)-Lactate + NAD+ <=> Pyruvate + NADH + H+ (R00703, EC 1.1.1.27). Catalysed by L-lactate dehydrogenase: H1R19_05075.
- Ethanol <=> Acetaldehyde. Ethanol + NADP+ <=> Acetaldehyde + NADPH + H+ (R00746, EC 1.1.1.2). Catalysed by alcohol dehydrogenase (NADP+): H1R19_21810.
- Ethanol <=> Acetaldehyde. Ethanol + NAD+ <=> Acetaldehyde + NADH + H+ (R00754, EC 1.1.1.1). Catalysed by S-(hydroxymethyl)glutathione dehydrogenase / alcohol dehydrogenase: H1R19_15135; alcohol dehydrogenase, propanol-preferring: H1R19_12770, H1R19_16995, H1R19_20745.
- 5-Phosphoribosylamine <=> 5-Phospho-alpha-D-ribose 1-diphosphate. 5-Phosphoribosylamine + Diphosphate + L-Glutamate <=> L-Glutamine + 5-Phospho-alpha-D-ribose 1-diphosphate + H2O (R01072, EC 2.4.2.14). Catalysed by amidophosphoribosyltransferase: H1R19_04180.
- L-Leucine <=> 4-Methyl-2-oxopentanoate. L-Leucine + H2O + NAD+ <=> 4-Methyl-2-oxopentanoate + Ammonia + NADH + H+ (R01088, EC 1.4.1.9). Catalysed by leucine dehydrogenase: H1R19_17445.
- L-Leucine <=> 4-Methyl-2-oxopentanoate. L-Leucine + 2-Oxoglutarate <=> 4-Methyl-2-oxopentanoate + L-Glutamate (R01090, EC 2.6.1.42). Catalysed by branched-chain amino acid aminotransferase: H1R19_14820.
- Butanoyl-CoA <=> Crotonoyl-CoA. Butanoyl-CoA + FAD <=> FADH2 + Crotonoyl-CoA (R01175, EC 1.3.3.6, 1.3.8.7). Catalysed by acyl-CoA oxidase: H1R19_04540; acyl-CoA dehydrogenase: H1R19_01475, H1R19_03855, H1R19_06015, H1R19_06205, H1R19_08135, H1R19_16745, H1R19_18080, H1R19_18270, H1R19_19260, H1R19_21560, H1R19_21915, H1R19_22915.
- beta-D-Glucose <=> beta-D-Glucose 6-phosphate. ATP + beta-D-Glucose <=> ADP + beta-D-Glucose 6-phosphate (R01600, EC 2.7.1.2). Catalysed by glucokinase: H1R19_14675.
- beta-D-Glucose <=> beta-D-Glucose 6-phosphate. Polyphosphate + beta-D-Glucose <=> Polyphosphate + beta-D-Glucose 6-phosphate (R02187, EC 2.7.1.63). Catalysed by polyphosphate glucokinase: H1R19_10775.
- Apo-[acyl-carrier protein] <=> Acyl-carrier protein. CoA + Apo-[acyl-carrier protein] <=> Adenosine 3',5'-bisphosphate + Acyl-carrier protein (R01625, EC 2.7.8.7). Catalysed by holo-[acyl-carrier protein] synthase: H1R19_09585; enterobactin synthetase component D / holo-[acyl-carrier protein] synthase: H1R19_10390.
- alpha-D-Glucose <=> alpha-D-Glucose 6-phosphate. ATP + alpha-D-Glucose <=> ADP + alpha-D-Glucose 6-phosphate (R01786, EC 2.7.1.2). Catalysed by glucokinase: H1R19_14675.
- (S)-3-Hydroxybutanoyl-CoA <=> Acetoacetyl-CoA. (S)-3-Hydroxybutanoyl-CoA + NAD+ <=> Acetoacetyl-CoA + NADH + H+ (R01975, EC 1.1.1.35). Catalysed by 3-hydroxyacyl-CoA dehydrogenase / enoyl-CoA hydratase / 3-hydroxybutyryl-CoA epimerase: H1R19_21450.
- alpha-D-Glucose <=> alpha-D-Glucose 6-phosphate. Polyphosphate + alpha-D-Glucose <=> Polyphosphate + alpha-D-Glucose 6-phosphate (R02189, EC 2.7.1.63). Catalysed by polyphosphate glucokinase: H1R19_10775.
- N-Acetylornithine <=> N-Acetyl-L-glutamate 5-semialdehyde. N-Acetylornithine + 2-Oxoglutarate <=> N-Acetyl-L-glutamate 5-semialdehyde + L-Glutamate (R02283, EC 2.6.1.11). Catalysed by acetylornithine/N-succinyldiaminopimelate aminotransferase: H1R19_13640.
- Prunasin <=> Mandelonitrile. Prunasin + H2O <=> Mandelonitrile + D-Glucose (R02558, EC 3.2.1.21). Catalysed by beta-glucosidase: H1R19_07060.
- Long-chain acyl-CoA <=> Long-chain alcohol. Long-chain acyl-CoA + 2 NADPH + 2 H+ <=> Long-chain alcohol + 2 NADP+ + CoA (R10104, EC 1.2.1.84). Catalysed by alcohol-forming fatty acyl-CoA reductase: H1R19_08400.
- Long-chain alcohol <=> Wax ester. Long-chain acyl-CoA + Long-chain alcohol <=> CoA + Wax ester (R13459, EC 2.3.1.75). Catalysed by wax synthase / diacylglycerol O-acyltransferase: H1R19_02605, H1R19_17220, H1R19_18195, H1R19_18545, H1R19_20675, H1R19_22345.
- (R,R)-Butane-2,3-diol <=> (R)-Acetoin. (R,R)-Butane-2,3-diol + NAD+ <=> (R)-Acetoin + NADH + H+ (R02946, EC 1.1.1.4). Catalysed by (R,R)-butanediol dehydrogenase / meso-butanediol dehydrogenase / diacetyl reductase: H1R19_10965.
- Prunasin <=> Amygdalin. Prunasin + D-Glucose <=> Amygdalin + H2O (R02985, EC 3.2.1.21). Catalysed by beta-glucosidase: H1R19_07060.
- (S)-3-Hydroxybutanoyl-CoA <=> Crotonoyl-CoA. (S)-3-Hydroxybutanoyl-CoA <=> Crotonoyl-CoA + H2O (R03026, EC 4.2.1.17). Catalysed by enoyl-CoA hydratase: H1R19_03865, H1R19_15870, H1R19_20035; 3-hydroxyacyl-CoA dehydrogenase / enoyl-CoA hydratase / 3-hydroxybutyryl-CoA epimerase: H1R19_21450.
- (S)-2-Methylbutanoyl-CoA <=> 2-Methylbut-2-enoyl-CoA. (S)-2-Methylbutanoyl-CoA + Acceptor <=> 2-Methylbut-2-enoyl-CoA + Reduced acceptor (R03172, EC 1.3.8.5, 1.3.8.7). Catalysed by acyl-CoA dehydrogenase: H1R19_01475, H1R19_03855, H1R19_06015, H1R19_06205, H1R19_08135, H1R19_16745, H1R19_18080, H1R19_18270, H1R19_19260, H1R19_21560, H1R19_21915, H1R19_22915; short-chain 2-methylacyl-CoA dehydrogenase: H1R19_06705.
- Links (S)-2-Methylbutanoyl-CoA and CoA. (S)-2-Methylbutanoyl-CoA + Enzyme N6-(dihydrolipoyl)lysine <=> CoA + [Dihydrolipoyllysine-residue (2-methylpropanoyl)transferase] S-(2-methylbutanoyl)dihydrolipoyllysine (R03174, EC 2.3.1.168). Catalysed by 2-oxoisovalerate dehydrogenase E2 component (dihydrolipoyl transacylase): H1R19_17430.
- 5-Phosphoribosylamine <=> 5'-Phosphoribosylglycinamide. ATP + 5-Phosphoribosylamine + Glycine <=> ADP + Orthophosphate + 5'-Phosphoribosylglycinamide (R04144, EC 6.3.4.13). Catalysed by phosphoribosylamine---glycine ligase: purD (H1R19_03510).
- 5'-Phosphoribosylglycinamide <=> 5'-Phosphoribosyl-N-formylglycinamide. 10-Formyltetrahydrofolate + 5'-Phosphoribosylglycinamide <=> Tetrahydrofolate + 5'-Phosphoribosyl-N-formylglycinamide (R04325, EC 2.1.2.2). Catalysed by phosphoribosylglycinamide formyltransferase 1: H1R19_06740.
- 5'-Phosphoribosyl-N-formylglycinamide <=> 2-(Formamido)-N1-(5'-phosphoribosyl)acetamidine. ATP + 5'-Phosphoribosyl-N-formylglycinamide + L-Glutamine + H2O <=> ADP + Orthophosphate + 2-(Formamido)-N1-(5'-phosphoribosyl)acetamidine + L-Glutamate (R04463, EC 6.3.5.3). Catalysed by phosphoribosylformylglycinamidine synthase subunit PurS: purS (H1R19_03565); phosphoribosylformylglycinamidine synthase subunit PurQ / glutaminase: purQ; phosphoribosylformylglycinamidine synthase subunit PurL: purL (H1R19_04145).
- 2-(Formamido)-N1-(5'-phosphoribosyl)acetamidine <=> Aminoimidazole ribotide. ATP + 2-(Formamido)-N1-(5'-phosphoribosyl)acetamidine <=> ADP + Orthophosphate + Aminoimidazole ribotide (R04208, EC 6.3.3.1). Catalysed by phosphoribosylformylglycinamidine cyclo-ligase: H1R19_04185.
- Aminoimidazole ribotide <=> 5-Carboxyamino-1-(5-phospho-D-ribosyl)imidazole. ATP + Aminoimidazole ribotide + HCO3- <=> ADP + Orthophosphate + 5-Carboxyamino-1-(5-phospho-D-ribosyl)imidazole (R07404, EC 6.3.4.18). Catalysed by 5-(carboxyamino)imidazole ribonucleotide synthase: H1R19_08970.
- 5-Carboxyamino-1-(5-phospho-D-ribosyl)imidazole <=> 1-(5-Phospho-D-ribosyl)-5-amino-4-imidazolecarboxylate (R07405, EC 5.4.99.18). Catalysed by 5-(carboxyamino)imidazole ribonucleotide mutase: purE (H1R19_08975).
- 1-(5-Phospho-D-ribosyl)-5-amino-4-imidazolecarboxylate <=> 1-(5'-Phosphoribosyl)-5-amino-4-(N-succinocarboxamide)-imidazole. ATP + 1-(5-Phospho-D-ribosyl)-5-amino-4-imidazolecarboxylate + L-Aspartate <=> ADP + Orthophosphate + 1-(5'-Phosphoribosyl)-5-amino-4-(N-succinocarboxamide)-imidazole (R04591, EC 6.3.2.6). Catalysed by phosphoribosylaminoimidazole-succinocarboxamide synthase: H1R19_03540.
- 1-(5'-Phosphoribosyl)-5-amino-4-(N-succinocarboxamide)-imidazole <=> 1-(5'-Phosphoribosyl)-5-amino-4-imidazolecarboxamide. 1-(5'-Phosphoribosyl)-5-amino-4-(N-succinocarboxamide)-imidazole <=> Fumarate + 1-(5'-Phosphoribosyl)-5-amino-4-imidazolecarboxamide (R04559, EC 4.3.2.2). Catalysed by adenylosuccinate lyase: H1R19_03530.
- 1-(5'-Phosphoribosyl)-5-amino-4-imidazolecarboxamide <=> 1-(5'-Phosphoribosyl)-5-formamido-4-imidazolecarboxamide. 10-Formyltetrahydrofolate + 1-(5'-Phosphoribosyl)-5-amino-4-imidazolecarboxamide <=> Tetrahydrofolate + 1-(5'-Phosphoribosyl)-5-formamido-4-imidazolecarboxamide (R04560, EC 2.1.2.3). Catalysed by phosphoribosylaminoimidazolecarboxamide formyltransferase / IMP cyclohydrolase: purH.
- 5'-Phosphoribosylglycinamide <=> 5'-Phosphoribosyl-N-formylglycinamide. Formate + ATP + 5'-Phosphoribosylglycinamide <=> ADP + Orthophosphate + 5'-Phosphoribosyl-N-formylglycinamide (R06974, EC 6.3.1.21). Catalysed by phosphoribosylglycinamide formyltransferase 2: purT (H1R19_19170).
- (2S,3S)-3-Hydroxy-2-methylbutanoyl-CoA <=> 2-Methylacetoacetyl-CoA. (2S,3S)-3-Hydroxy-2-methylbutanoyl-CoA + NAD+ <=> 2-Methylacetoacetyl-CoA + NADH + H+ (R04203, EC 1.1.1.35). Catalysed by 3-hydroxyacyl-CoA dehydrogenase / enoyl-CoA hydratase / 3-hydroxybutyryl-CoA epimerase: H1R19_21450.
- (2S,3S)-3-Hydroxy-2-methylbutanoyl-CoA <=> 2-Methylbut-2-enoyl-CoA. (2S,3S)-3-Hydroxy-2-methylbutanoyl-CoA <=> 2-Methylbut-2-enoyl-CoA + H2O (R04204, EC 4.2.1.17). Catalysed by enoyl-CoA hydratase: H1R19_03865, H1R19_15870, H1R19_20035; 3-hydroxyacyl-CoA dehydrogenase / enoyl-CoA hydratase / 3-hydroxybutyryl-CoA epimerase: H1R19_21450.
- 2-Octaprenyl-6-methoxy-1,4-benzoquinone <=> 2-Octaprenyl-3-methyl-6-methoxy-1,4-benzoquinone. 2-Octaprenyl-6-methoxy-1,4-benzoquinone + S-Adenosyl-L-methionine <=> 2-Octaprenyl-3-methyl-6-methoxy-1,4-benzoquinone + S-Adenosyl-L-homocysteine (R04990). Catalysed by demethylmenaquinone methyltransferase / 2-methoxy-6-polyprenyl-1,4-benzoquinol methylase: H1R19_04850.
- meso-2,3-Butanediol <=> (S)-Acetoin. meso-2,3-Butanediol + NAD+ <=> (S)-Acetoin + NADH + H+ (R10504, EC 1.1.1.-). Catalysed by (R,R)-butanediol dehydrogenase / meso-butanediol dehydrogenase / diacetyl reductase: H1R19_10965.
- Very-long-chain acyl-CoA <=> Very-long-chain alpha-carboxyacyl-CoA. ATP + Very-long-chain acyl-CoA + HCO3- <=> ADP + Orthophosphate + Very-long-chain alpha-carboxyacyl-CoA (R13256, EC 6.4.1.-). Catalysed by acetyl-CoA/propionyl-CoA/long-chain acyl-CoA carboxylase, biotin carboxylase, biotin carboxyl carrier protein: H1R19_08890; long-chain acyl-CoA carboxylase carboxyl transferase subunit: H1R19_00965; propionyl-CoA/long-chain acyl-CoA carboxylase carboxyl transferase subunit: H1R19_08925; acyl-CoA carboxylase epsilon subunit: H1R19_08920.
- Bilirubin <=> Biliverdin. Bilirubin + Oxidised coenzyme F420-(gamma-Glu)n <=> Biliverdin + Reduced coenzyme F420-(gamma-Glu)n (R12481, EC 1.3.98.-). Catalysed by F420H(2)-dependent biliverdin reductase: H1R19_11895.
- Links Long-chain (3R)-3-hydroxyacyl-[acyl-carrier protein] and Long-chain trans-2-enoyl-[acyl-carrier protein]. Long-chain (3R)-3-hydroxyacyl-[acyl-carrier protein] <=> Long-chain trans-2-enoyl-[acyl-carrier protein] + H2O (R13260, EC 4.2.1.-). Catalysed by meromycolic acid (3R)-3-hydroxyacyl-[acyl-carrier protein] dehydratase HadAB: H1R19_04955, H1R19_13430.
- Links Very-long-chain (3R)-3-hydroxyacyl-[acyl-carrier protein] and Very-long-chain 3-oxoacyl-[acyl-carrier protein]. Very-long-chain (3R)-3-hydroxyacyl-[acyl-carrier protein] + NADP+ <=> Very-long-chain 3-oxoacyl-[acyl-carrier protein] + NADPH + H+ (R13263, EC 1.1.1.-). Catalysed by meromycolic acid 3-oxoacyl-[acyl-carrier protein] reductase: H1R19_11595.
- Links Very-long-chain (3R)-3-hydroxyacyl-[acyl-carrier protein] and Very-long-chain trans-2-enoyl-[acyl-carrier protein]. Very-long-chain (3R)-3-hydroxyacyl-[acyl-carrier protein] <=> Very-long-chain trans-2-enoyl-[acyl-carrier protein] + H2O (R13264, EC 4.2.1.-). Catalysed by meromycolic acid (3R)-3-hydroxyacyl-[acyl-carrier protein] dehydratase HadAB: H1R19_04955, H1R19_13430.
- Links Very-long-chain acyl-[acyl-carrier protein] and Very-long-chain trans-2-enoyl-[acyl-carrier protein]. Very-long-chain acyl-[acyl-carrier protein] + NAD+ <=> Very-long-chain trans-2-enoyl-[acyl-carrier protein] + NADH + H+ (R13265, EC 1.3.1.118). Catalysed by meromycolic acid enoyl-[acyl-carrier protein] reductase: fabI.
- Meromycolic acid <=> Meromycoloyl-[acp Pks13]. ATP + Meromycolic acid + Acyl-carrier protein <=> AMP + Diphosphate + Meromycoloyl-[acp Pks13] (R13274, EC 6.2.1.-). Catalysed by fatty acyl-AMP ligase FadD32: H1R19_00955.
- Trehalose mycolic-beta-ketoester <=> Trehalose monomycolate. Trehalose monomycolate + NADP+ <=> Trehalose mycolic-beta-ketoester + NADPH + H+ (R13276). Catalysed by mycolic acid reductase: H1R19_09655.
- Trehalose monomycolate <=> Trehalose dimycolate + alpha,alpha-Trehalose. 2 Trehalose monomycolate <=> alpha,alpha-Trehalose + Trehalose dimycolate (R13277, EC 2.3.1.122). Catalysed by diacylglycerol O-acyltransferase / trehalose O-mycolyltransferase / mycolyltransferase Ag85: H1R19_00930, H1R19_00935, H1R19_01420, H1R19_06925, H1R19_18020, H1R19_21825.
- UDP-glucose <=> D-Glucose 1-phosphate. UTP + D-Glucose 1-phosphate <=> Diphosphate + UDP-glucose (R00289, EC 2.7.7.9). Catalysed by UTP--glucose-1-phosphate uridylyltransferase: H1R19_06975.
- UDP-glucose <=> Amylose. UDP-glucose + Amylose <=> UDP + Amylose (R00292, EC 2.4.1.11). Catalysed by glycogen synthase: H1R19_15835.
- D-Fructose <=> D-Fructose 6-phosphate. ATP + D-Fructose <=> ADP + D-Fructose 6-phosphate (R00760, EC 2.7.1.4). Catalysed by fructokinase: H1R19_06145.
- Sucrose <=> D-Fructose. Sucrose + H2O <=> D-Fructose + D-Glucose (R00801, EC 3.2.1.20). Catalysed by alpha-glucosidase: H1R19_09735.
- UDP-glucose <=> alpha,alpha'-Trehalose 6-phosphate. UDP-glucose + alpha-D-Glucose 6-phosphate <=> UDP + alpha,alpha'-Trehalose 6-phosphate (R02737, EC 2.4.1.15). Catalysed by trehalose 6-phosphate synthase: H1R19_03435.
- alpha,alpha'-Trehalose 6-phosphate <=> alpha,alpha-Trehalose. alpha,alpha'-Trehalose 6-phosphate + H2O <=> alpha,alpha-Trehalose + Orthophosphate (R02778, EC 3.1.3.12). Catalysed by trehalose 6-phosphate phosphatase: otsB (H1R19_03430).
- Links UDP-glucose and UDP-6-sulfoquinovose. UDP-glucose + Sulfite <=> UDP-6-sulfoquinovose + H2O (R05775, EC 3.13.1.1). Catalysed by UDP-sulfoquinovose synthase: H1R19_05480.
- (S)-3-Methyl-2-oxopentanoic acid + Enzyme N6-(lipoyl)lysine <=> [Dihydrolipoyllysine-residue (2-methylpropanoyl)transferase] S-(2-methylbutanoyl)dihydrolipoyllysine + CO2 (R04225, EC 1.2.4.4). Catalysed by 2-oxoisovalerate dehydrogenase E1 component subunit alpha: H1R19_17440; 2-oxoisovalerate dehydrogenase E1 component subunit beta: H1R19_17435.
- Prephytoene diphosphate <=> all-trans-Phytoene + Diphosphate (R07270, EC 2.5.1.32). Catalysed by 15-cis-phytoene synthase: H1R19_21620.
- Enzyme N6-(dihydrolipoyl)lysine + NAD+ <=> Enzyme N6-(lipoyl)lysine + NADH + H+ (R07618, EC 1.8.1.4). Catalysed by dihydrolipoyl dehydrogenase: lpdA.
- Long-chain acyl-[acyl-carrier protein] + NAD+ <=> Long-chain trans-2-enoyl-[acyl-carrier protein] + NADH + H+ (R13261, EC 1.3.1.118). Catalysed by meromycolic acid enoyl-[acyl-carrier protein] reductase: fabI.

## Other genes on the map
- H1R19_05625: pyruvate, phosphate dikinase [K01006; EC 2.7.9.1]
- H1R19_12325: pyruvate, phosphate dikinase [K01006; EC 2.7.9.1]
- H1R19_07445: ketoacyl-ACP synthase III [K11608; EC 2.3.1.301]
- H1R19_07460: beta-ketoacyl-ACP synthase 3 [K11608; EC 2.3.1.301]
- H1R19_19725: carbon-nitrogen hydrolase family protein [K12251; EC 3.5.1.53]
- H1R19_00960: acyltransferase domain-containing protein [K12437]
- H1R19_22965: aminotransferase class V-fold PLP-dependent enzyme [K18913; EC 4.4.1.36]
- H1R19_00440: flavin reductase family protein [K21297; EC 1.5.1.36]

This pathway is Biosynthesis of secondary metabolites - Gordonia jinghuaiqii.
KEGG pathway gji01110

## Modules complete in this genome
- Valine/isoleucine biosynthesis, pyruvate => valine / 2-oxobutanoate => isoleucine (M00019)
- C10-C20 isoprenoid biosynthesis, bacteria (M00364)
- C10-C20 isoprenoid biosynthesis, archaea (M00365)
- Histidine biosynthesis, PRPP => histidine (M00026)
- Threonine biosynthesis, aspartate => homoserine => threonine (M00018)
- C5 isoprenoid biosynthesis, non-mevalonate pathway (M00096)
- Leucine biosynthesis, 2-oxoisovalerate => 2-oxoisocaproate (M00432)
- Siroheme biosynthesis, glutamyl-tRNA => siroheme (M00846)
- dTDP-L-Rha biosynthesis, Glc-1P => dTDP-L-Rha (M00793)
